AGORA2 Streptococcus pneumoniae GA14798: Lysine metabolism
Organism: Streptococcus pneumoniae GA14798
8 reactions and 7 genes.

1. 4-hydroxy-tetrahydrodipicolinate synthase
   L-Aspartate 4-semialdehyde + Pyruvate <-> 4-hydroxy-tetrahydrodipicolinate + H2O + H+  (cytosol)
   Genes: 760778.3.890.peg

2. 4-hydroxy-tetrahydrodipicolinate reductase
   4-hydroxy-tetrahydrodipicolinate + H+ + NADH <-> H2O + NAD+ + 2,3,4,5-Tetrahydrodipicolinate  (cytosol)
   Genes: 760778.3.1464.peg

3. L,L-diaminopimelate aminotransferase (irreversible)
   L-glutamate + H2O + H+ + 2,3,4,5-Tetrahydrodipicolinate -> LL-2,6-Diaminoheptanedioate + 2-Oxoglutarate  (cytosol)
   Genes: 760778.3.2003.peg

4. Acetyl-L,L-diaminopimelate aminotransferase, EC 2.6.1.-
   2-Oxoglutarate + N6-Acetyl-LL-2,6-diaminoheptanedioate <-> N Acetyl L 2 amino 6 oxopimelate + L-glutamate  (cytosol)
   Genes: 760778.3.2002.peg
   MetaNetX MNXR36038

5. 2,3,4,5-Tetrahydrodipicolinate conversion to L-2-Amino-6-oxopimelate (spontaneous)
   H2O + H+ + 2,3,4,5-Tetrahydrodipicolinate -> L-2-Amino-6-oxopimelate  (cytosol)

6. N-acetyl-L,L-diaminopimelate deacetylase irreversible
   H2O + N6-Acetyl-LL-2,6-diaminoheptanedioate -> LL-2,6-Diaminoheptanedioate + Acetate  (cytosol)
   Genes: SPAR37_RS13225

7. diaminopimelate decarboxylase, EC 4.1.1.20
   meso-2,6-Diaminoheptanedioate + H+ -> CO2 + L-lysine  (cytosol)
   Genes: SPAR37_RS12535
   MetaNetX MNXR1430

8. lysine decarboxylase, EC 4.1.1.18
   H+ + L-lysine -> 1,5-Diaminopentane + CO2  (cytosol)
   Genes: SPAR37_RS07110
   MetaNetX MNXR3346